# Metabolic pathways - Ruegeria sp. THAF33 (part 8 of 9)
KEGG pathway rut01100
Organism: Ruegeria sp. THAF33 (Prokaryotes > Bacteria > Alphaproteobacteria > Ruegeria)
The steps and any description are KEGG's general ones. This genome's genes are matched to them by orthology.

Further reactions
* Nicotinate D-ribonucleotide <=> Nicotinate. Nicotinate D-ribonucleotide + Diphosphate + ADP + Orthophosphate <=> Nicotinate + 5-Phospho-alpha-D-ribose 1-diphosphate + ATP + H2O + H+ (R01724, EC 6.3.4.21). Catalysed by nicotinate phosphoribosyltransferase: pncB (FIU92_15495).
* Nicotinate <=> Nicotinamide. Nicotinamide + H2O <=> Nicotinate + Ammonia (R01268, EC 3.5.1.19). Catalysed by nicotinamidase/pyrazinamidase: FIU92_15485.
* Nicotinate D-ribonucleotide <=> Deamino-NAD+. Deamino-NAD+ + H2O <=> AMP + Nicotinate D-ribonucleotide (R03004, EC 3.6.1.22, 3.6.1.9). Catalysed by NAD+ diphosphatase: nudC (FIU92_14260); nucleoside triphosphate diphosphatase: mazG.
* Nicotinate D-ribonucleotide <=> Nicotinate D-ribonucleoside. Nicotinate D-ribonucleotide + H2O <=> Nicotinate D-ribonucleoside + Orthophosphate (R03346, EC 3.1.3.5). Catalysed by 5'/3'-nucleotidase: surE; 5'-nucleotidase / UDP-sugar diphosphatase: yfkN2.
* Nicotinate D-ribonucleoside <=> Nicotinate. Nicotinate D-ribonucleoside + Orthophosphate <=> Nicotinate + alpha-D-Ribose 1-phosphate + H+ (R02295, EC 2.4.2.1). Catalysed by purine-nucleoside phosphorylase: deoD.
* NAD+ <=> NADP+. ATP + NAD+ <=> ADP + NADP+ (R00104, EC 2.7.1.23). Catalysed by NAD+ kinase: ppnK (FIU92_04485).
* NAD+ <=> NADP+. NADPH + NAD+ <=> NADP+ + NADH (R00112, EC 1.6.1.1). Catalysed by NAD(P) transhydrogenase: sthA (FIU92_18785).
* NAD+ <=> Nicotinamide. NAD+ + Histone N6-acetyl-L-lysine + H2O <=> Nicotinamide + Histone-L-lysine + O-Acetyl-ADP-ribose + H+ (R10633, EC 2.3.1.286). Catalysed by NAD-dependent protein deacetylase/lipoamidase: cobB1 (FIU92_04090).
* NAD+ <=> Nicotinamide. NAD+ + Protein N6-acetyl-L-lysine + H2O <=> Nicotinamide + Protein lysine + O-Acetyl-ADP-ribose + H+ (R10634, EC 2.3.1.286). Catalysed by NAD-dependent protein deacetylase/lipoamidase: cobB1.
* NAD+ <=> NADP+. NADPH + NAD+ + H+ <=> NADP+ + NADH + H+ (R13176, EC 7.1.1.1). Catalysed by proton-translocating NAD(P)+ transhydrogenase subunit alpha: pntA (FIU92_11180); proton-translocating NAD(P)+ transhydrogenase subunit beta: pntB (FIU92_11175).
* dGDP <=> dGTP. dGTP + Pyruvate <=> dGDP + Phosphoenolpyruvate (R01858, EC 2.7.1.40). Catalysed by pyruvate kinase: ttuE.
* dGDP <=> dGMP. ATP + dGMP <=> ADP + dGDP (R02090, EC 2.7.4.8). Catalysed by guanylate kinase: gmk.
* dCDP <=> dCMP. ATP + dCMP <=> ADP + dCDP (R01665, EC 2.7.4.25). Catalysed by CMP/dCMP kinase: cmk.
* Links Enzyme N6-(lipoyl)lysine + 4-Methyl-2-oxopentanoate and [Dihydrolipoyllysine-residue (2-methylpropanoyl)transferase] S-(3-methylbutanoyl)dihydrolipoyllysine. 4-Methyl-2-oxopentanoate + Enzyme N6-(lipoyl)lysine <=> [Dihydrolipoyllysine-residue (2-methylpropanoyl)transferase] S-(3-methylbutanoyl)dihydrolipoyllysine + CO2 (R01702, EC 1.2.4.4). Catalysed by 2-oxoisovalerate dehydrogenase E1 component: pdhB.
* L-Alanine <=> Pyruvate. L-Alanine + NAD+ + H2O <=> Pyruvate + Ammonia + NADH + H+ (R00396, EC 1.4.1.1). Catalysed by alanine dehydrogenase: ald1 (FIU92_00865).
* L-Alanine <=> L-Aspartate. L-Aspartate <=> L-Alanine + CO2 (R00397, EC 4.1.1.12). Catalysed by aspartate 4-decarboxylase: asD.
* L-Alanine <=> D-Alanine (R00401, EC 5.1.1.1). Catalysed by alanine racemase: alr (FIU92_08635).
* (1R,6S)-1,6-Dihydroxycyclohexa-2,4-diene-1-carboxylate <=> Benzoate. Benzoate + NADPH + H+ + Oxygen <=> (1R,6S)-1,6-Dihydroxycyclohexa-2,4-diene-1-carboxylate + NADP+ (R05622, EC 1.14.12.10). Catalysed by benzoate/toluate 1,2-dioxygenase subunit alpha: cbdA; benzoate/toluate 1,2-dioxygenase subunit beta: cbdB; benzoate/toluate 1,2-dioxygenase reductase component: benC.
* 2,3-Dihydroxytoluene <=> 2-Hydroxy-6-keto-2,4-heptadienoate. 2,3-Dihydroxytoluene + Oxygen <=> 2-Hydroxy-6-keto-2,4-heptadienoate (R04089, EC 1.13.11.2). Catalysed by catechol 2,3-dioxygenase: catE.
* Formate <=> CO2. Formate + NAD+ <=> H+ + CO2 + NADH (R00519, EC 1.17.1.9). Catalysed by formate dehydrogenase major subunit: fdhF (FIU92_03325), fdoG (FIU92_06110); formate dehydrogenase iron-sulfur subunit: fdhB1 (FIU92_06105); formate dehydrogenase subunit gamma: fdoI (FIU92_06095); formate dehydrogenase beta subunit: nqo1 (FIU92_03320).
* 4-Guanidinobutanamide <=> 4-Guanidinobutanoate. 4-Guanidinobutanamide + H2O <=> 4-Guanidinobutanoate + Ammonia (R03180, EC 3.5.1.4). Catalysed by amidase: aam1, aam2, nylA.
* 4-Guanidinobutanoate <=> 4-Aminobutanoate. 4-Guanidinobutanoate + H2O <=> 4-Aminobutanoate + Urea (R01990, EC 3.5.3.7). Catalysed by guanidinobutyrase: gbh1 (FIU92_08900).
* 5-Guanidino-2-oxopentanoate <=> 4-Guanidinobutanal. 5-Guanidino-2-oxopentanoate <=> 4-Guanidinobutanal + CO2 (R03178, EC 4.1.1.75). Catalysed by 5-guanidino-2-oxopentanoate decarboxylase: ilvG (FIU92_05590).
* D-Arginine <=> 5-Guanidino-2-oxopentanoate. D-Arginine + 2-Oxo acid <=> 5-Guanidino-2-oxopentanoate + D-Amino acid (R02924, EC 2.6.1.21). Catalysed by D-alanine transaminase: dat.
* L-Arginine <=> 5-Guanidino-2-oxopentanoate. L-Arginine + Pyruvate <=> 5-Guanidino-2-oxopentanoate + L-Alanine (R08197, EC 2.6.1.84). Catalysed by arginine:pyruvate transaminase: aruH1 (FIU92_08160), aruH2 (FIU92_13435).
* Indole <=> L-Tryptophan. L-Serine + Indole <=> L-Tryptophan + H2O (R00674, EC 4.2.1.20). Catalysed by tryptophan synthase alpha chain: trpA; tryptophan synthase beta chain: trpB.
* Pyridoxal phosphate <=> Pyridoxamine phosphate. Pyridoxamine phosphate + H2O + Oxygen <=> Pyridoxal phosphate + Ammonia + Hydrogen peroxide (R00277, EC 1.4.3.5). Catalysed by pyridoxamine 5'-phosphate oxidase: pdxH.
* 2-Dehydro-3-deoxy-D-gluconate <=> (4S)-4,6-Dihydroxy-2,5-dioxohexanoate. 2-Dehydro-3-deoxy-D-gluconate + NAD+ <=> (4S)-4,6-Dihydroxy-2,5-dioxohexanoate + NADH + H+ (R01542, EC 1.1.1.127). Catalysed by 2-dehydro-3-deoxy-D-gluconate 5-dehydrogenase: kduD1 (FIU92_10755).
* O-Phospho-L-serine <=> L-Cysteine. O-Phospho-L-serine + Hydrogen sulfide <=> L-Cysteine + Orthophosphate (R07274, EC 2.5.1.47). Catalysed by cysteine synthase: cbs, FIU92_11265, cysK.
* Thiamine <=> 5-(2-Hydroxyethyl)-4-methylthiazole + 4-Amino-5-hydroxymethyl-2-methylpyrimidine. Thiamine + H2O <=> 4-Amino-5-hydroxymethyl-2-methylpyrimidine + 5-(2-Hydroxyethyl)-4-methylthiazole + H+ (R02133, EC 3.5.99.2). Catalysed by thiaminase (transcriptional activator TenA): tenA1 (FIU92_07225), tenA2 (FIU92_16205).
* 4-Amino-5-aminomethyl-2-methylpyrimidine <=> 4-Amino-5-hydroxymethyl-2-methylpyrimidine. 4-Amino-5-aminomethyl-2-methylpyrimidine + H2O <=> 4-Amino-5-hydroxymethyl-2-methylpyrimidine + Ammonia (R09993, EC 3.5.99.2). Catalysed by thiaminase (transcriptional activator TenA): tenA1, tenA2.
* Tryptamine <=> Indole-3-acetaldehyde. Tryptamine + H2O + Oxygen <=> Indole-3-acetaldehyde + Ammonia + Hydrogen peroxide (R02173, EC 1.4.3.4). Catalysed by monoamine oxidase: puo.
* Thymine <=> Thymidine. Thymidine + Orthophosphate <=> Thymine + 2-Deoxy-D-ribose 1-phosphate (R01570, EC 2.4.2.4). Catalysed by thymidine phosphorylase: deoA (FIU92_04520).
* Thymidine <=> dTMP. ATP + Thymidine <=> ADP + dTMP (R01567, EC 2.7.1.21). Catalysed by thymidine kinase: tdk (FIU92_12900).
* dTTP <=> dTMP. dTTP + H2O <=> dTMP + Diphosphate (R11323, EC 3.6.1.9, 3.6.1.-). Catalysed by nucleoside triphosphate diphosphatase: mazG; nucleoside triphosphate pyrophosphatase: yhdE, maf.
* Thymidine <=> dTMP. dTMP + H2O <=> Thymidine + Orthophosphate (R01569, EC 3.1.3.5, 3.1.3.89). Catalysed by 5'/3'-nucleotidase: surE; 5'-nucleotidase: FIU92_16615; 5'-nucleotidase / UDP-sugar diphosphatase: yfkN2.
* 7,8-Diaminononanoate <=> 8-Amino-7-(carboxyamino)nonanoate. 7,8-Diaminononanoate + CO2 <=> 8-Amino-7-(carboxyamino)nonanoate (R12933, EC 6.3.3.3). Catalysed by dethiobiotin synthetase: bioD1.
* 3-Hydroxypimeloyl-CoA <=> 3-Oxopimeloyl-CoA. 3-Hydroxypimeloyl-CoA + NAD+ <=> 3-Oxopimeloyl-CoA + NADH + H+ (R05305, EC 1.1.1.35). Catalysed by 3-hydroxyacyl-CoA dehydrogenase / enoyl-CoA hydratase / 3-hydroxybutyryl-CoA epimerase: fadJ; 3-hydroxyacyl-CoA dehydrogenase: fadB1, fadB2.
* Biotin <=> Biotinyl-5'-AMP. ATP + Biotin <=> Diphosphate + Biotinyl-5'-AMP (R01074, EC 6.3.4.15). Catalysed by BirA family transcriptional regulator, biotin operon repressor / biotin---[acetyl-CoA-carboxylase] ligase: birA (FIU92_10915).
* Biotinyl-5'-AMP <=> Holo-[carboxylase]. Biotinyl-5'-AMP + Apo-[carboxylase] <=> AMP + Holo-[carboxylase] (R05145, EC 6.3.4.15). Catalysed by BirA family transcriptional regulator, biotin operon repressor / biotin---[acetyl-CoA-carboxylase] ligase: birA.
* (S)-Ureidoglycine <=> (S)-Ureidoglycolate. (S)-Ureidoglycine + H2O <=> (S)-Ureidoglycolate + Ammonia (R05554, EC 3.5.3.26). Catalysed by (S)-ureidoglycine aminohydrolase: FIU92_20530.
* (S)-Ureidoglycolate <=> Urea. (S)-Ureidoglycolate <=> Glyoxylate + Urea (R00776, EC 4.3.2.3). Catalysed by ureidoglycolate lyase: allA1 (FIU92_15160), allA2 (FIU92_20565).
* Urea <=> HCO3-. Urea + 2 H2O <=> HCO3- + 2 Ammonia (R13420, EC 3.5.1.5). Catalysed by urease subunit alpha: ureC1 (FIU92_13565), ureC2 (FIU92_17800); urease subunit beta: ureB1 (FIU92_13560), ureB2 (FIU92_17805); urease subunit gamma: ureA1 (FIU92_13550), ureA2 (FIU92_17815).
* HCO3- <=> CO2. HCO3- + H+ <=> CO2 + H2O (R10092, EC 4.2.1.1). Catalysed by carbonic anhydrase: cynT (FIU92_16085).
* Maltose <=> D-Glucose. Maltose + H2O <=> 2 D-Glucose (R00028, EC 3.2.1.20). Catalysed by alpha-glucosidase: malL.
* 4a-Hydroxytetrahydrobiopterin <=> Dihydrobiopterin. 4a-Hydroxytetrahydrobiopterin <=> Dihydrobiopterin + H2O (R04734, EC 4.2.1.96). Catalysed by 4a-hydroxytetrahydrobiopterin dehydratase: phhB (FIU92_15390).
* L-Ornithine <=> L-Proline. L-Ornithine <=> L-Proline + Ammonia (R00671, EC 4.3.1.12). Catalysed by ornithine cyclodeaminase: rapL1 (FIU92_06215).
* Naringenin <=> Naringenin 7-O-beta-D-glucoside. Naringenin 7-O-beta-D-glucoside + H2O <=> Naringenin + beta-D-Glucose (R13081, EC 3.2.1.21). Catalysed by beta-glucosidase: bglA.
* Tyramine <=> 4-Hydroxyphenylacetaldehyde. Tyramine + H2O + Oxygen <=> 4-Hydroxyphenylacetaldehyde + Ammonia + Hydrogen peroxide (R02382, EC 1.4.3.4). Catalysed by monoamine oxidase: puo.
* 1-Hydroxy-1,2-dihydrolycopene <=> 3,4-Dihydroanhydrorhodovibrin. 1-Hydroxy-1,2-dihydrolycopene + S-Adenosyl-L-methionine <=> 3,4-Dihydroanhydrorhodovibrin + S-Adenosyl-L-homocysteine (R07527, EC 2.1.1.210). Catalysed by demethylspheroidene O-methyltransferase: crtF.
* 3,4-Dihydroanhydrorhodovibrin <=> 3',4'-Dihydrorhodovibrin. 3,4-Dihydroanhydrorhodovibrin + H2O <=> 3',4'-Dihydrorhodovibrin (R07528, EC 4.2.1.131). Catalysed by carotenoid 1,2-hydratase: crtC.
* 3',4'-Dihydrorhodovibrin <=> 3,4,3',4'-Tetrahydrospirilloxanthin. 3',4'-Dihydrorhodovibrin + S-Adenosyl-L-methionine <=> 3,4,3',4'-Tetrahydrospirilloxanthin + S-Adenosyl-L-homocysteine (R07529, EC 2.1.1.210). Catalysed by demethylspheroidene O-methyltransferase: crtF.
* Spirilloxanthin <=> 2-Ketospirilloxanthin. Spirilloxanthin + 2 Oxygen + 4 Reduced ferredoxin + 4 H+ <=> 2-Ketospirilloxanthin + 3 H2O + 4 Oxidized ferredoxin (R07525, EC 1.14.15.9). Catalysed by spheroidene monooxygenase: crtA.
* 2-Ketospirilloxanthin <=> 2,2'-Diketospirilloxanthin. 2-Ketospirilloxanthin + 2 Oxygen + 4 Reduced ferredoxin + 4 H+ <=> 2,2'-Diketospirilloxanthin + 3 H2O + 4 Oxidized ferredoxin (R07526, EC 1.14.15.9). Catalysed by spheroidene monooxygenase: crtA.
* (2R)-3-Sulfolactate <=> 3-Sulfopyruvate. (2R)-3-Sulfolactate + NADP+ <=> 3-Sulfopyruvate + NADPH + H+ (R07137, EC 1.1.1.338). Catalysed by (2R)-3-sulfolactate dehydrogenase (NADP+): comC2 (FIU92_16940).
* (S)-4-Hydroxymandelonitrile <=> Dhurrin. Dhurrin + H2O <=> (S)-4-Hydroxymandelonitrile + beta-D-Glucose (R10035, EC 3.2.1.21). Catalysed by beta-glucosidase: bglA.
* Galactosylceramide <=> Sulfatide. Sulfatide + H2O <=> Galactosylceramide + Sulfate (R04856, EC 3.1.6.1). Catalysed by arylsulfatase: atsA1 (FIU92_08040), atsA2 (FIU92_10245), atsA3 (FIU92_13510), atsA5 (FIU92_17960), atsA6 (FIU92_20415), atsA7 (FIU92_21495).
* Reduced FMN <=> Dimethylbenzimidazole. Reduced FMN + Oxygen <=> Dimethylbenzimidazole + D-Erythrose 4-phosphate + H2O (R09083, EC 1.13.11.79). Catalysed by 5,6-dimethylbenzimidazole synthase: FIU92_02435.
* Reduced FMN <=> Prenylated FMNH2. Dimethylallyl phosphate + Reduced FMN <=> Prenylated FMNH2 + Orthophosphate (R11225, EC 2.5.1.129). Catalysed by flavin prenyltransferase: bsdB.
* 2-Hydroxyhepta-2,4-dienedioate <=> 2,4-Dihydroxyhept-2-enedioate. 2-Hydroxyhepta-2,4-dienedioate + H2O <=> 2,4-Dihydroxyhept-2-enedioate (R06897, EC 4.2.1.-). Catalysed by 2-oxo-hept-3-ene-1,7-dioate hydratase: tesE (FIU92_20800).
* 2-Oxohept-3-enedioate <=> 2,4-Dihydroxyhept-2-enedioate. 2-Oxohept-3-enedioate + H2O <=> 2,4-Dihydroxyhept-2-enedioate (R04132, EC 4.2.1.-). Catalysed by 2-oxo-hept-3-ene-1,7-dioate hydratase: tesE.
* S-(Hydroxymethyl)glutathione <=> S-Formylglutathione. S-(Hydroxymethyl)glutathione + NAD+ <=> S-Formylglutathione + NADH + H+ (R06983, EC 1.1.1.284). Catalysed by S-(hydroxymethyl)glutathione dehydrogenase / alcohol dehydrogenase: flhA1.
* S-Formylglutathione <=> Formate. S-Formylglutathione + H2O <=> Formate + Glutathione (R00527, EC 3.1.2.12). Catalysed by S-formylglutathione hydrolase: fghA (FIU92_18790).
* Methylamine <=> N-Methyl-L-glutamate. Methylamine + L-Glutamate <=> Ammonia + N-Methyl-L-glutamate (R01586, EC 2.1.1.21). Catalysed by methylamine---glutamate N-methyltransferase subunit A: purF1 (FIU92_04950); methylamine---glutamate N-methyltransferase subunit B: FIU92_04955; methylamine---glutamate N-methyltransferase subunit C: gltA1 (FIU92_04960).
* N-Methyl-L-glutamate <=> Formaldehyde. N-Methyl-L-glutamate + Acceptor + H2O <=> L-Glutamate + Formaldehyde + Reduced acceptor (R00609, EC 1.5.99.5). Catalysed by methylglutamate dehydrogenase subunit A: soxB2 (FIU92_19480); methylglutamate dehydrogenase subunit B: FIU92_19475; methylglutamate dehydrogenase subunit C: gcvT3 (FIU92_19470); methylglutamate dehydrogenase subunit D: FIU92_19465.
* D-Galactaro-1,4-lactone <=> 5-Dehydro-4-deoxy-D-glucarate (R10847, EC 5.5.1.27). Catalysed by D-galactarolactone cycloisomerase: yitF (FIU92_10665).
* Acetone <=> Methyl acetate. Acetone + NADPH + H+ + Oxygen <=> Methyl acetate + NADP+ + H2O (R10704, EC 1.14.13.226). Catalysed by acetone monooxygenase (methyl acetate-forming): pamO (FIU92_22085).
* Methyl acetate <=> Acetate. Methyl acetate + H2O <=> Acetate + Methanol (R10705, EC 3.1.1.114). Catalysed by methyl acetate hydrolase: estB3 (FIU92_22075).
* Molybdoenzyme molybdenum cofactor <=> Guanylyl molybdenum cofactor. Molybdoenzyme molybdenum cofactor + GTP <=> Guanylyl molybdenum cofactor + Diphosphate (R11581, EC 2.7.7.77). Catalysed by molybdenum cofactor guanylyltransferase: mobA1 (FIU92_01070).
* Molybdoenzyme molybdenum cofactor <=> Cytidylyl molybdenum cofactor. Molybdoenzyme molybdenum cofactor + CTP <=> Cytidylyl molybdenum cofactor + Diphosphate (R11582, EC 2.7.7.76). Catalysed by molybdenum cofactor cytidylyltransferase: FIU92_06375, FIU92_06750.
* Dopamine <=> 3,4-Dihydroxyphenylacetaldehyde. Dopamine + H2O + Oxygen <=> 3,4-Dihydroxyphenylacetaldehyde + Ammonia + Hydrogen peroxide (R04300, EC 1.4.3.4). Catalysed by monoamine oxidase: puo.
* 3-Methoxytyramine <=> 3-Methoxy-4-hydroxyphenylacetaldehyde. 3-Methoxytyramine + H2O + Oxygen <=> 3-Methoxy-4-hydroxyphenylacetaldehyde + Hydrogen peroxide + Ammonia (R04890, EC 1.4.3.4). Catalysed by monoamine oxidase: puo.
* 5-Oxoproline <=> L-Glutamate. ATP + 5-Oxoproline + 2 H2O <=> ADP + Orthophosphate + L-Glutamate (R00251, EC 3.5.2.9). Catalysed by 5-oxoprolinase (ATP-hydrolysing) subunit A: FIU92_02170; 5-oxoprolinase (ATP-hydrolysing) subunit C: kipA (FIU92_02175).
* Propanoate <=> Propanoyl-CoA. ATP + Propanoate + CoA <=> AMP + Diphosphate + Propanoyl-CoA (R00925, EC 6.2.1.1, 6.2.1.17). Catalysed by acetyl-CoA synthetase: acsA2, acsA3; propionyl-CoA synthetase: acsA1 (FIU92_04495).
* Propanoate <=> Propanoyl phosphate. ATP + Propanoate <=> ADP + Propanoyl phosphate (R01353, EC 2.7.2.1). Catalysed by acetate kinase: ackA.
* myo-Inositol 4-phosphate <=> myo-Inositol. myo-Inositol 4-phosphate + H2O <=> myo-Inositol + Orthophosphate (R01186, EC 3.1.3.25). Catalysed by myo-inositol-1(or 4)-monophosphatase: suhB1, suhB2, suhB3.
* Agmatine <=> N-Carbamoylputrescine. Agmatine + H2O <=> N-Carbamoylputrescine + Ammonia (R01416, EC 3.5.3.12). Catalysed by agmatine deiminase: aguA (FIU92_09305).
* 4-Aminobutyraldehyde <=> 4-Aminobutanoate. 4-Aminobutyraldehyde + NADP+ + H2O <=> 4-Aminobutanoate + NADPH + H+ (R01986, EC 1.2.1.3). Catalysed by aldehyde dehydrogenase (NAD+): aldA2, ald3, puuC2.
* 4-Aminobutyraldehyde <=> 4-Aminobutanoate. 4-Aminobutyraldehyde + NAD+ + H2O <=> 4-Aminobutanoate + NADH + H+ (R02549, EC 1.2.1.19, 1.2.1.3). Catalysed by aldehyde dehydrogenase (NAD+): aldA2, ald3, puuC2; aminobutyraldehyde dehydrogenase: prr.
* Putrescine <=> 4-Aminobutyraldehyde. Putrescine + Pyruvate <=> 4-Aminobutyraldehyde + L-Alanine (R08714, EC 2.6.1.113). Catalysed by putrescine---pyruvate transaminase: FIU92_14805.
* Carboxyspermidine <=> Spermidine. Carboxyspermidine <=> Spermidine + CO2 (R09081, EC 4.1.1.96). Catalysed by carboxynorspermidine decarboxylase: nspC.
* Agmatine <=> N1-[(S)-3-amino-3-carboxypropyl]agmatine. N1-[(S)-3-amino-3-carboxypropyl]agmatine + NADP+ + H2O <=> Agmatine + L-Aspartate 4-semialdehyde + NADPH + H+ (R13291, EC 1.5.1.55). Catalysed by carboxyaminopropylagmatine dehydrogenase: FIU92_12470.
* N1-[(S)-3-amino-3-carboxypropyl]agmatine <=> N1-(3-Aminopropyl)agmatine. N1-[(S)-3-amino-3-carboxypropyl]agmatine <=> N1-(3-Aminopropyl)agmatine + CO2 (R13284, EC 4.1.1.127). Catalysed by carboxyaminopropylagmatine decarboxylase: nspC.
* 5-Hydroxy-N-formylkynurenine <=> 5-Hydroxykynurenine. 5-Hydroxy-N-formylkynurenine + H2O <=> 5-Hydroxykynurenine + Formate (R04911, EC 3.5.1.9). Catalysed by arylformamidase: nlhH2.
* L-Noradrenaline <=> 3,4-Dihydroxymandelaldehyde. L-Noradrenaline + H2O + Oxygen <=> 3,4-Dihydroxymandelaldehyde + Ammonia + Hydrogen peroxide (R02532, EC 1.4.3.4). Catalysed by monoamine oxidase: puo.
* 3,4-Dihydroxymandelaldehyde <=> L-Adrenaline. L-Adrenaline + H2O + Oxygen <=> 3,4-Dihydroxymandelaldehyde + Methylamine + Hydrogen peroxide (R02919, EC 1.4.3.4). Catalysed by monoamine oxidase: puo.
* L-Metanephrine <=> 3-Methoxy-4-hydroxyphenylglycolaldehyde. L-Metanephrine + H2O + Oxygen <=> 3-Methoxy-4-hydroxyphenylglycolaldehyde + Hydrogen peroxide + Methylamine (R04894, EC 1.4.3.4). Catalysed by monoamine oxidase: puo.
* 3,4-Dihydroxymandelaldehyde <=> 3,4-Dihydroxyphenylethyleneglycol. 3,4-Dihydroxyphenylethyleneglycol + NAD+ <=> 3,4-Dihydroxymandelaldehyde + NADH + H+ (R04880, EC 1.1.1.1). Catalysed by S-(hydroxymethyl)glutathione dehydrogenase / alcohol dehydrogenase: flhA1; alcohol dehydrogenase, propanol-preferring: adh.
* L-Normetanephrine <=> 3-Methoxy-4-hydroxyphenylglycolaldehyde. L-Normetanephrine + H2O + Oxygen <=> 3-Methoxy-4-hydroxyphenylglycolaldehyde + Ammonia + Hydrogen peroxide (R04893, EC 1.4.3.4). Catalysed by monoamine oxidase: puo.
* Creatine <=> Sarcosine. Creatine + H2O <=> Sarcosine + Urea (R01566, EC 3.5.3.3). Catalysed by creatinase: FIU92_06605.
* Creatinine <=> N-Methylhydantoin. Creatinine + H2O <=> N-Methylhydantoin + Ammonia (R02922, EC 3.5.4.21). Catalysed by cytosine/creatinine deaminase: codA.
* N-Methylhydantoin <=> N-Carbamoylsarcosine. ATP + N-Methylhydantoin + 2 H2O <=> ADP + Orthophosphate + N-Carbamoylsarcosine (R03187, EC 3.5.2.14). Catalysed by N-methylhydantoinase A: apc2 (FIU92_20615); N-methylhydantoinase B: apc3 (FIU92_20620).
* L-Glutamate 5-semialdehyde <=> L-Glutamate. L-Glutamate 5-semialdehyde + NAD+ + H2O <=> L-Glutamate + NADH + H+ (R00245, EC 1.2.1.88). Catalysed by RHH-type transcriptional regulator, proline utilization regulon repressor / proline dehydrogenase / delta 1-pyrroline-5-carboxylate dehydrogenase: putA.
* 3'-Phosphoadenylyl sulfate <=> Adenylyl sulfate. 3'-Phosphoadenylyl sulfate + H2O <=> Adenylyl sulfate + Orthophosphate (R00508, EC 3.1.3.7). Catalysed by 3'(2'), 5'-bisphosphate nucleotidase: cysQ (FIU92_16270).
* Galactitol <=> D-Tagatose. Galactitol + NAD+ <=> D-Tagatose + NADH + H+ (R02928, EC 1.1.1.16). Catalysed by galactitol 2-dehydrogenase / sorbitol dehydrogenase: polS (FIU92_19295).
* D-Galactose <=> D-Galactono-1,4-lactone. D-Galactose + NAD+ <=> D-Galactono-1,4-lactone + NADH + H+ (R01094, EC 1.1.1.48). Catalysed by galactose dehydrogenase: kduD3 (FIU92_19050).
* D-Galactose <=> D-Galactono-1,4-lactone. D-Galactose + NADP+ <=> D-Galactono-1,4-lactone + NADPH + H+ (R01097, EC 1.1.1.120, 1.1.1.48). Catalysed by galactose dehydrogenase: kduD3.
* Raffinose <=> Sucrose. Raffinose + H2O <=> D-Galactose + Sucrose (R01103, EC 3.2.1.22). Catalysed by alpha-galactosidase: melA (FIU92_19060).
* Melibiose <=> D-Glucose. Melibiose + H2O <=> D-Galactose + D-Glucose (R01101, EC 3.2.1.22). Catalysed by alpha-galactosidase: melA.
* D-Gal alpha 1->6D-Gal alpha 1->6D-Glucose <=> D-Galactose. D-Gal alpha 1->6D-Gal alpha 1->6D-Glucose + H2O <=> D-Galactose + Melibiose (R05549, EC 3.2.1.22). Catalysed by alpha-galactosidase: melA.
* Raffinose <=> Stachyose. Stachyose + H2O <=> Raffinose + D-Galactose (R03634, EC 3.2.1.22). Catalysed by alpha-galactosidase: melA.
* sn-Glycerol 3-phosphate <=> Glycerone phosphate. sn-Glycerol 3-phosphate + NAD+ <=> Glycerone phosphate + NADH + H+ (R00842, EC 1.1.1.94). Catalysed by glycerol-3-phosphate dehydrogenase (NAD(P)+): gpsA (FIU92_16655).
* sn-Glycerol 3-phosphate <=> Glycerone phosphate. sn-Glycerol 3-phosphate + NADP+ <=> Glycerone phosphate + NADPH + H+ (R00844, EC 1.1.1.94). Catalysed by glycerol-3-phosphate dehydrogenase (NAD(P)+): gpsA.
* sn-Glycerol 3-phosphate <=> Glycerol. ATP + Glycerol <=> ADP + sn-Glycerol 3-phosphate (R00847, EC 2.7.1.30). Catalysed by glycerol kinase: glpK (FIU92_15545).
* sn-Glycerol 3-phosphate <=> Glycerone phosphate. sn-Glycerol 3-phosphate + FAD <=> Glycerone phosphate + FADH2 (R00848, EC 1.1.5.3). Catalysed by glycerol-3-phosphate dehydrogenase: glpD1 (FIU92_06270), glpD2 (FIU92_18085).
* sn-Glycerol 3-phosphate <=> 1-Acyl-sn-glycerol 3-phosphate. Acyl phosphate + sn-Glycerol 3-phosphate <=> 1-Acyl-sn-glycerol 3-phosphate + Orthophosphate (R12241, EC 2.3.1.275). Catalysed by acyl phosphate:glycerol-3-phosphate acyltransferase: plsY (FIU92_00930).
* N-Acetyl-D-glucosamine 6-phosphate <=> D-Glucosamine 6-phosphate. N-Acetyl-D-glucosamine 6-phosphate + H2O <=> D-Glucosamine 6-phosphate + Acetate (R02059, EC 3.5.1.25). Catalysed by N-acetylglucosamine-6-phosphate deacetylase: nagA (FIU92_20525).
* N-Acetyl-D-glucosamine 6-phosphate <=> N-Acetylmuramic acid 6-phosphate. (R)-Lactate + N-Acetyl-D-glucosamine 6-phosphate <=> N-Acetylmuramic acid 6-phosphate + H2O (R08555, EC 4.2.1.126). Catalysed by N-acetylmuramic acid 6-phosphate etherase: murQ (FIU92_20505).
* Lactosylceramide <=> Globotriaosylceramide. H2O + Globotriaosylceramide <=> D-Galactose + Lactosylceramide (R05961, EC 3.2.1.22). Catalysed by alpha-galactosidase: melA.
* CDP-diacylglycerol <=> Phosphatidylglycerophosphate. CDP-diacylglycerol + sn-Glycerol 3-phosphate <=> CMP + Phosphatidylglycerophosphate (R01801, EC 2.7.8.5). Catalysed by CDP-diacylglycerol---glycerol-3-phosphate 3-phosphatidyltransferase: pgsA (FIU92_00775).
* Phosphatidylglycerophosphate <=> Phosphatidylglycerol. Phosphatidylglycerophosphate + H2O <=> Phosphatidylglycerol + Orthophosphate (R02029, EC 3.1.3.27). Catalysed by phosphatidylglycerophosphatase A: pgpA (FIU92_08600).
* Cardiolipin <=> Phosphatidylglycerol. 2 Phosphatidylglycerol <=> Cardiolipin + Glycerol (R07390, EC 2.7.8.-). Catalysed by cardiolipin synthase A/B: ywiE (FIU92_08050).
* Cardiolipin <=> Phosphatidylglycerol. Phosphatidylglycerol + Phosphatidylethanolamine <=> Cardiolipin + Ethanolamine (R11062, EC 2.7.8.-). Catalysed by cardiolipin synthase C: ybhO (FIU92_00085), cls (FIU92_00625).
* D-Glucose 6-phosphate <=> D-Fructose 6-phosphate (R00771, EC 5.3.1.9). Catalysed by glucose-6-phosphate isomerase: pgi.
* D-Ornithine <=> 5-Amino-2-oxopentanoic acid. D-Ornithine + 2-Oxo acid <=> 5-Amino-2-oxopentanoic acid + D-Amino acid (R02459, EC 2.6.1.21). Catalysed by D-alanine transaminase: dat.
* Glutathione <=> Cys-Gly. Glutathione + H2O <=> Cys-Gly + L-Glutamate (R00494, EC 3.4.19.13). Catalysed by gamma-glutamyltranspeptidase / glutathione hydrolase: ggt (FIU92_12175), ywrD (FIU92_14515).
* Cys-Gly <=> Glycine + L-Cysteine. Cys-Gly + H2O <=> L-Cysteine + Glycine (R00899, EC 3.4.11.1, 3.4.11.2). Catalysed by leucyl aminopeptidase: pepA (FIU92_08845), pepB (FIU92_16095); aminopeptidase N: pepN (FIU92_11235).
* Glutathione <=> (5-L-Glutamyl)-L-amino acid. Glutathione + L-Amino acid <=> Cys-Gly + (5-L-Glutamyl)-L-amino acid (R01262, EC 2.3.2.2). Catalysed by gamma-glutamyltranspeptidase / glutathione hydrolase: ggt, ywrD.
* Glutathione <=> R-S-Glutathione. RX + Glutathione <=> Halide + R-S-Glutathione (R03522, EC 2.5.1.18). Catalysed by glutathione S-transferase: FIU92_01545, yfcG4 (FIU92_04570), gstB1 (FIU92_05470), gstB2 (FIU92_14990), FIU92_15275, FIU92_16745, yfcG6 (FIU92_17510).
* R-S-Glutathione <=> R-S-Cysteinylglycine. R-S-Glutathione + H2O <=> R-S-Cysteinylglycine + L-Glutamate (R03916, EC 2.3.2.2). Catalysed by gamma-glutamyltranspeptidase / glutathione hydrolase: ggt, ywrD.
* R-S-Cysteinylglycine <=> S-Substituted L-cysteine. R-S-Cysteinylglycine + H2O <=> S-Substituted L-cysteine + Glycine (R04951, EC 3.4.11.1, 3.4.11.2). Catalysed by leucyl aminopeptidase: pepA, pepB; aminopeptidase N: pepN.
* Glutathione disulfide <=> Glutathione. 2 Glutathione + NADP+ <=> Glutathione disulfide + NADPH + H+ (R00115, EC 1.8.1.7). Catalysed by glutathione reductase (NADPH): garB (FIU92_05480).
* Glutathione <=> 5-Oxoproline + Cys-Gly. Glutathione <=> Cys-Gly + 5-Oxoproline (R11861, EC 4.3.2.7). Catalysed by glutathione-specific gamma-glutamylcyclotransferase: FIU92_13180.
* Glutathione disulfide <=> Glutathione. Hydrogen peroxide + 2 Glutathione <=> Glutathione disulfide + 2 H2O (R00274, EC 1.11.1.9). Catalysed by glutathione peroxidase: gpx1 (FIU92_16770).
* Glutathione disulfide <=> Glutathione. 2 Glutathione + ROOH <=> Glutathione disulfide + H2O + ROH (R12578, EC 1.11.1.27). Catalysed by glutaredoxin/glutathione-dependent peroxiredoxin: FIU92_15370.
* L-Fuculose 1-phosphate <=> Glycerone phosphate. L-Fuculose 1-phosphate <=> Glycerone phosphate + (S)-Lactaldehyde (R02262, EC 4.1.2.17). Catalysed by L-fuculose-phosphate aldolase: fucA2.
* L-Fucose <=> L-Fucono-1,5-lactone. L-Fucose + NAD+ <=> L-Fucono-1,5-lactone + NADH + H+ (R08926, EC 1.1.1.122). Catalysed by D-threo-aldose 1-dehydrogenase: pld1.
* (2S)-2,3-Dihydroxypropane-1-sulfonate <=> 2-Oxo-3-hydroxypropane-1-sulfonate. (2S)-2,3-Dihydroxypropane-1-sulfonate + NADP+ <=> 2-Oxo-3-hydroxypropane-1-sulfonate + NADPH + H+ (R13574, EC 1.1.1.-). Catalysed by (S)-2,3-Dihydroxypropane-1-sulfonate 2-dehydrogenase: gno1 (FIU92_07905).
* (R)-2,3-Dihydroxypropane-1-sulfonate <=> (2R)-3-Sulfolactate. (R)-2,3-Dihydroxypropane-1-sulfonate + 2 NAD+ + H2O <=> (2R)-3-Sulfolactate + 2 NADH + 2 H+ (R09545, EC 1.1.1.308). Catalysed by sulfopropanediol 3-dehydrogenase: hpsN1 (FIU92_07910), hpsN2 (FIU92_18225).
* Peptide <=> L-Proline. Peptide + H2O <=> L-Proline + Peptide (R00135, EC 3.4.11.5). Catalysed by proline iminopeptidase: pip (FIU92_17395).
* 4-Hydroxy-2-oxoglutarate <=> Glyoxylate. 4-Hydroxy-2-oxoglutarate <=> Pyruvate + Glyoxylate (R00470, EC 4.1.3.42). Catalysed by 2-dehydro-3-deoxyphosphogluconate aldolase / (4S)-4-hydroxy-2-oxoglutarate aldolase: eda.
* ITP <=> IMP. ITP + H2O <=> IMP + Diphosphate (R00720, EC 3.6.1.66). Catalysed by XTP/dITP diphosphohydrolase: FIU92_16420; nucleoside triphosphate diphosphatase: mazG.
* ITP <=> IDP. ATP + IDP <=> ADP + ITP (R00722, EC 2.7.4.6). Catalysed by nucleoside-diphosphate kinase: ndk.
* Ethanol <=> Acetaldehyde. Ethanol + NAD+ <=> Acetaldehyde + NADH + H+ (R00754, EC 1.1.1.1). Catalysed by S-(hydroxymethyl)glutathione dehydrogenase / alcohol dehydrogenase: flhA1; alcohol dehydrogenase, propanol-preferring: adh.
* Mannitol <=> D-Fructose. Mannitol + NAD+ <=> D-Fructose + NADH + H+ (R00868, EC 1.1.1.67). Catalysed by mannitol 2-dehydrogenase: mtlK (FIU92_19300).
* D-Sorbitol <=> D-Fructose. D-Sorbitol + NAD+ <=> D-Fructose + NADH + H+ (R00875, EC 1.1.1.14, 1.1.1.-). Catalysed by L-iditol 2-dehydrogenase: gutB; galactitol 2-dehydrogenase / sorbitol dehydrogenase: polS.
* D-Ribose <=> D-Ribose 5-phosphate. ATP + D-Ribose <=> ADP + D-Ribose 5-phosphate (R01051, EC 2.7.1.15). Catalysed by ribokinase: rbsK (FIU92_16390).
* ADP-ribose <=> D-Ribose 5-phosphate. ADP-ribose + H2O <=> AMP + D-Ribose 5-phosphate (R01054, EC 3.6.1.13, 3.6.1.-). Catalysed by ADP-ribose diphosphatase: nudF (FIU92_06490).
* Butanal <=> Butanoyl-CoA. Butanal + CoA + NAD+ <=> Butanoyl-CoA + NADH + H+ (R01172, EC 1.2.1.10). Catalysed by acetaldehyde dehydrogenase (acetylating): adhE.
* O-Acetyl-L-homoserine <=> L-Homocysteine. O-Acetyl-L-homoserine + Hydrogen sulfide <=> L-Homocysteine + Acetate (R01287, EC 2.5.1.49). Catalysed by O-acetylhomoserine (thiol)-lyase: mdeA2.
* Acyl-[acyl-carrier protein] <=> trans-2,3-Dehydroacyl-[acyl-carrier protein]. Acyl-[acyl-carrier protein] + NADP+ <=> trans-2,3-Dehydroacyl-[acyl-carrier protein] + NADPH + H+ (R01404, EC 1.3.1.10). Catalysed by enoyl-[acyl-carrier protein] reductase I: fabI1, fabI2.
* 5-Methylcytosine <=> Thymine. 5-Methylcytosine + H2O <=> Thymine + Ammonia (R01411, EC 3.5.4.1). Catalysed by cytosine/creatinine deaminase: codA.
* D-Xylose <=> D-Xylonolactone. D-Xylose + NAD+ <=> D-Xylonolactone + NADH + H+ (R01429, EC 1.1.1.175). Catalysed by D-xylose 1-dehydrogenase: fabG13 (FIU92_13755).
* D-Xylonate <=> 2-Dehydro-3-deoxy-D-xylonate. D-Xylonate <=> 2-Dehydro-3-deoxy-D-xylonate + H2O (R02429, EC 4.2.1.82). Catalysed by xylonate dehydratase: araC1 (FIU92_10635).
* D-Xylose <=> D-Xylulose (R01432, EC 5.3.1.5). Catalysed by xylose isomerase: xylA.
* Cob(I)alamin <=> Cobamide coenzyme. ATP + Cob(I)alamin <=> Triphosphate + Cobamide coenzyme (R01492, EC 2.5.1.17). Catalysed by cob(I)alamin adenosyltransferase: FIU92_02865; cob(I)alamin adenosyltransferase: cobO.
* Deoxycytidine <=> dCMP. dCMP + H2O <=> Deoxycytidine + Orthophosphate (R01664, EC 3.1.3.5, 3.1.3.89). Catalysed by 5'/3'-nucleotidase: surE; 5'-nucleotidase: FIU92_16615; 5'-nucleotidase / UDP-sugar diphosphatase: yfkN2.
* Pyridoxal <=> Pyridoxamine. Pyridoxamine + H2O + Oxygen <=> Pyridoxal + Ammonia + Hydrogen peroxide (R01710, EC 1.4.3.5). Catalysed by pyridoxamine 5'-phosphate oxidase: pdxH.
* Pyridoxal <=> Pyridoxine. Pyridoxine + Oxygen <=> Pyridoxal + Hydrogen peroxide (R01711, EC 1.4.3.5). Catalysed by pyridoxamine 5'-phosphate oxidase: pdxH.
* (R)-S-Lactoylglutathione <=> (R)-Lactate. (R)-S-Lactoylglutathione + H2O <=> Glutathione + (R)-Lactate (R01736, EC 3.1.2.6). Catalysed by hydroxyacylglutathione hydrolase: gloB3 (FIU92_13155).
* O-Acetyl-L-homoserine <=> L-Homoserine. Acetyl-CoA + L-Homoserine <=> CoA + O-Acetyl-L-homoserine (R01776, EC 2.3.1.31). Catalysed by homoserine O-succinyltransferase/O-acetyltransferase: metA.
